PHAs Metabolism in an organism or community that the file does not name
Subsystem of SRR9220106.asm1 (Gibbons-Lab/2021_microbiome_course_data), a genome-scale metabolic model of an organism or community that the file does not name. It holds 96 reactions and 4 genes.
The model file names no subsystems; reactions are grouped by the subsystem or pathway that their identifiers have in BiGG, VMH, KEGG or MetaCyc, so a group may be only a fragment of its pathway.

1. 3 Hydroxyacyl ACPCoA Transacylase (3HAACOAT80)
   (R)-3-Hydroxyoctanoyl-[acyl-carrier protein] + Coenzyme A <=> Acyl carrier protein + (R)-Hydroxyoctanoyl-CoA  (cytosol)

2. 3 hydroxyacyl Coa dehydratase   3R  3 hydroxyoctanoyl CoA (RECOAH3)
   (R)-Hydroxyoctanoyl-CoA <=> H2O + Trans-Oct-2-enoyl-CoA  (cytosol)
   Genes: k141_27_146

3. R hydroxy acyl CoA thioesterase  C80 (RHACOAE80)
   (R)-Hydroxyoctanoyl-CoA + H2O => 3 hydroxyoctanoic acid + Coenzyme A + H+  (cytosol)
   Genes: k141_441_204

4. R 3 Hydroxyacid Acyl CoA Synthetase  C80 (ACSPHAC80)
   3 hydroxyoctanoic acid + ATP + Coenzyme A => (R)-Hydroxyoctanoyl-CoA + AMP + Diphosphate  (cytosol)
   Genes: k141_590_101

5. 3R  3 Hydroxyacyl CoANADP oxidoreductase (RHACOAR80), EC 1.1.1.36
   3-Oxooctanoyl-CoA + H+ + Nicotinamide adenine dinucleotide phosphate - reduced <=> (R)-Hydroxyoctanoyl-CoA + Nicotinamide adenine dinucleotide phosphate  (cytosol)
   Genes: k141_141_103

6. R 3 Hydroxyacid Acyl CoA Synthetase  C40 (ACSPHAC40)
   ATP + (R)-3-Hydroxybutanoate + Coenzyme A => (R)-3-Hydroxybutyryl-CoA + AMP + Diphosphate  (cytosol)
   Genes: k141_590_101

7. 3 Hydroxy 4 Acetylthiobutanoyl CoA Hydrolase (HATBH)
   3 Hydroxy 4 acetylthiobutanyl CoA + H2O => 3 Hydroxy 4 acetylthiobutanoic acid + Coenzyme A + H+  (cytosol)
   Genes: k141_441_204

8. 3R  3 Hydroxyacyl CoANADP oxidoreductase (RHACOAR100), EC 1.1.1.36
   3-Oxodecanoyl-CoA + H+ + Nicotinamide adenine dinucleotide phosphate - reduced <=> (R)-Hydroxydecanoyl-CoA + Nicotinamide adenine dinucleotide phosphate  (cytosol)
   Genes: k141_141_103

9. 3 hydroxyacyl Coa dehydratase   3R  3 hydroxydecanoyl CoA (RECOAH4)
   (R)-Hydroxydecanoyl-CoA <=> Trans-Dec-2-enoyl-CoA + H2O  (cytosol)
   Genes: k141_27_146

10. R hydroxy acyl CoA thioesterase  C100 (RHACOAE100)
   (R)-Hydroxydecanoyl-CoA + H2O => 3 hydroxydecanoic acid + Coenzyme A + H+  (cytosol)
   Genes: k141_441_204

11. R 3 Hydroxyacid Acyl CoA Synthetase  C100 (ACSPHAC100)
   3 hydroxydecanoic acid + ATP + Coenzyme A => (R)-Hydroxydecanoyl-CoA + AMP + Diphosphate  (cytosol)
   Genes: k141_590_101

12. 3R  3 Hydroxyacyl CoANADP oxidoreductase (RHACOAR101)
   3 oxo 4Z decenoyl CoA + H+ + Nicotinamide adenine dinucleotide phosphate - reduced <=> 3 Hydroxy 4Z decenoyl CoA + Nicotinamide adenine dinucleotide phosphate  (cytosol)
   Genes: k141_141_103

13. 3 hydroxyacyl Coa dehydratase   R  3 hydroxy  4Z  decenyl CoA (RECOAH26)
   3 Hydroxy 4Z decenoyl CoA <=> 2 trans 4 cis decadienoyl CoA + H2O  (cytosol)
   Genes: k141_27_146

14. R hydroxy phenyl acyl CoA thioesterase  C101 (RHACOAEP101)
   3 Hydroxy 4Z decenoyl CoA + H2O => 3 Hydroxy 4Z decenic acid + Coenzyme A + H+  (cytosol)
   Genes: k141_441_204

15. R 3 Hydroxyacid Acyl CoA Synthetase  C101 (ACSPHAC101)
   3 Hydroxy 4Z decenic acid + ATP + Coenzyme A => 3 Hydroxy 4Z decenoyl CoA + AMP + Diphosphate  (cytosol)
   Genes: k141_590_101

16. R  Hydroxyacyl CoANADP oxidoreductase (RHACOAR120)
   3-Oxododecanoyl-CoA + H+ + Nicotinamide adenine dinucleotide phosphate - reduced <=> (R)-3-Hydroxydodecanoyl-CoA + Nicotinamide adenine dinucleotide phosphate  (cytosol)
   Genes: k141_141_103

17. 3 hydroxyacyl Coa dehydratase   3R  3 hydroxydodecanoyl CoA (RECOAH5)
   (R)-3-Hydroxydodecanoyl-CoA <=> Trans-Dodec-2-enoyl-CoA + H2O  (cytosol)
   Genes: k141_27_146

18. R hydroxy acyl CoA thioesterase  C120 (RHACOAE120)
   (R)-3-Hydroxydodecanoyl-CoA + H2O => 3 Hydroxydodecanoic acid + Coenzyme A + H+  (cytosol)
   Genes: k141_441_204

19. R 3 Hydroxyacid Acyl CoA Synthetase  C120 (ACSPHAC120)
   3 Hydroxydodecanoic acid + ATP + Coenzyme A => (R)-3-Hydroxydodecanoyl-CoA + AMP + Diphosphate  (cytosol)
   Genes: k141_590_101

20. R  Hydroxyacyl CoANADP oxidoreductase (RHACOAR121d5)
   3 oxo 5Z dodedecenyl CoA + H+ + Nicotinamide adenine dinucleotide phosphate - reduced <=> (R)-Hydroxydodecanoyl-5-en-CoA + Nicotinamide adenine dinucleotide phosphate  (cytosol)
   Genes: k141_141_103

21. 3 hydroxyacyl Coa dehydratase   3R  3 hydroxy  5Z  dodedecenyl CoA (RECOAH22)
   (R)-Hydroxydodecanoyl-5-en-CoA <=> Trans cis dodedeca 2 5 dienoyl CoA + H2O  (cytosol)
   Genes: k141_27_146

22. R hydroxy acyl CoA thioesterase  C121 (RHACOAE121)
   (R)-Hydroxydodecanoyl-5-en-CoA + H2O => 3 Hydroxydodecanoic 5 en acid + Coenzyme A + H+  (cytosol)
   Genes: k141_441_204

23. R 3 Hydroxyacid Acyl CoA Synthetase  C121 (ACSPHAC121)
   3 Hydroxydodecanoic 5 en acid + ATP + Coenzyme A => (R)-Hydroxydodecanoyl-5-en-CoA + AMP + Diphosphate  (cytosol)
   Genes: k141_590_101

24. R  Hydroxyacyl CoANADP oxidoreductase (RHACOAR121d6)
   3 oxo 6Z dodedecenyl CoA + H+ + Nicotinamide adenine dinucleotide phosphate - reduced <=> 3 hydroxy 6Z dodedecenyl CoA + Nicotinamide adenine dinucleotide phosphate  (cytosol)
   Genes: k141_141_103

25. 3 hydroxyacyl Coa dehydratase   R  3 hydroxy  6Z  dodedecenyl CoA (RECOAH25)
   3 hydroxy 6Z dodedecenyl CoA <=> Trans cis dodedec 2 6 dienoyl CoA + H2O  (cytosol)
   Genes: k141_27_146

26. R hydroxy acyl CoA thioesterase  C121d6 (RHACOAE121d6)
   3 hydroxy 6Z dodedecenyl CoA + H2O => 3 Hydroxydodecanoic 6 en acid + Coenzyme A + H+  (cytosol)
   Genes: k141_441_204

27. R 3 Hydroxyacid Acyl CoA Synthetase  C121d6 (ACSPHAC121d6)
   3 Hydroxydodecanoic 6 en acid + ATP + Coenzyme A => 3 hydroxy 6Z dodedecenyl CoA + AMP + Diphosphate  (cytosol)
   Genes: k141_590_101

28. 3R  3 Hydroxyacyl CoANADP oxidoreductase (RHACOAR140), EC 1.1.1.36
   3-Oxotetradecanoyl-CoA + H+ + Nicotinamide adenine dinucleotide phosphate - reduced <=> (R)-3-hydroxytetradecanoyl-coa + Nicotinamide adenine dinucleotide phosphate  (cytosol)
   Genes: k141_141_103

29. 3 hydroxyacyl Coa dehydratase   3R  3 hydroxytetradecanoyl CoA (RECOAH6)
   (R)-3-hydroxytetradecanoyl-coa <=> H2O + Trans-Tetradec-2-enoyl-CoA  (cytosol)
   Genes: k141_27_146

30. R hydroxy acyl CoA thioesterase  C140 (RHACOAE140)
   (R)-3-hydroxytetradecanoyl-coa + H2O => 3 Hydroxytetradecanoic acid + Coenzyme A + H+  (cytosol)
   Genes: k141_441_204

31. R 3 Hydroxyacid Acyl CoA Synthetase  C140 (ACSPHAC140)
   3 Hydroxytetradecanoic acid + ATP + Coenzyme A => (R)-3-hydroxytetradecanoyl-coa + AMP + Diphosphate  (cytosol)
   Genes: k141_590_101

32. R  Hydroxyacyl CoANADP oxidoreductase (RHACOAR141d5)
   3 oxo 5Z tetradecenyl CoA + H+ + Nicotinamide adenine dinucleotide phosphate - reduced <=> 3 hydroxy 5Z tetradecenyl CoA + Nicotinamide adenine dinucleotide phosphate  (cytosol)
   Genes: k141_141_103

33. 3 hydroxyacyl Coa dehydratase   3R  3 hydroxy  5Z  tetradecenyl CoA (RECOAH23)
   3 hydroxy 5Z tetradecenyl CoA <=> H2O + Trans cis tetradeca 2 5 dienoyl CoA  (cytosol)
   Genes: k141_27_146

34. R hydroxy acyl CoA thioesterase  C141 (RHACOAE141d5)
   3 hydroxy 5Z tetradecenyl CoA + H2O => 3 hydroxy 5Z tetradecenic acid + Coenzyme A + H+  (cytosol)
   Genes: k141_441_204

35. R 3 Hydroxyacid Acyl CoA Synthetase  C141 (ACSPHAC141d5)
   3 hydroxy 5Z tetradecenic acid + ATP + Coenzyme A => 3 hydroxy 5Z tetradecenyl CoA + AMP + Diphosphate  (cytosol)
   Genes: k141_590_101

36. R  Hydroxyacyl CoANADP oxidoreductase (RHACOAR141d7)
   3 oxo 7Z tetradecenyl CoA + H+ + Nicotinamide adenine dinucleotide phosphate - reduced <=> (R)-3-hydroxy-cis-myristol-7-eoyl-CoA + Nicotinamide adenine dinucleotide phosphate  (cytosol)
   Genes: k141_141_103

37. 3 hydroxyacyl Coa dehydratase   3R  3 hydroxy  7Z  tetradecenyl CoA (RECOAH21)
   (R)-3-hydroxy-cis-myristol-7-eoyl-CoA <=> H2O + Trans cis tetradeca 2 7 dienoyl CoA  (cytosol)
   Genes: k141_27_146

38. R hydroxy acyl CoA thioesterase  C141 (RHACOAE141)
   (R)-3-hydroxy-cis-myristol-7-eoyl-CoA + H2O => 3 hydroxy cis myristol 7 en + Coenzyme A + H+  (cytosol)
   Genes: k141_441_204

39. R 3 Hydroxyacid Acyl CoA Synthetase  C141 (ACSPHAC141)
   3 hydroxy cis myristol 7 en + ATP + Coenzyme A => (R)-3-hydroxy-cis-myristol-7-eoyl-CoA + AMP + Diphosphate  (cytosol)
   Genes: k141_590_101

40. R  Hydroxyacyl CoANADP oxidoreductase (RHACOAR142)
   3 oxo 5Z 8Z tetradec dienyl CoA + H+ + Nicotinamide adenine dinucleotide phosphate - reduced <=> 3 hydroxy 5Z 8Z tetradecedienyl CoA + Nicotinamide adenine dinucleotide phosphate  (cytosol)
   Genes: k141_141_103

41. 3 hydroxyacyl Coa dehydratase   3R  3 hydroxy 5Z 8Z  tetradecedienyl CoA (RECOAH24)
   3 hydroxy 5Z 8Z tetradecedienyl CoA <=> H2O + Trans cis cis tetradec 2 5 8 trienoyl CoA  (cytosol)
   Genes: k141_27_146

42. R hydroxy acyl CoA thioesterase  C142 (RHACOAE142)
   3 hydroxy 5Z 8Z tetradecedienyl CoA + H2O => 3 hydroxy 5Z 8Z tetradecedienic acid + Coenzyme A + H+  (cytosol)
   Genes: k141_441_204

43. R 3 Hydroxyacid Acyl CoA Synthetase  C142 (ACSPHAC142)
   3 hydroxy 5Z 8Z tetradecedienic acid + ATP + Coenzyme A => 3 hydroxy 5Z 8Z tetradecedienyl CoA + AMP + Diphosphate  (cytosol)
   Genes: k141_590_101

44. 3R  3 Hydroxyacyl CoANADP oxidoreductase (RHACOAR60), EC 1.1.1.36
   3-Oxohexanoyl-CoA + H+ + Nicotinamide adenine dinucleotide phosphate - reduced <=> (R)-Hydroxyhexanoyl-CoA + Nicotinamide adenine dinucleotide phosphate  (cytosol)
   Genes: k141_141_103

45. 3 hydroxyacyl Coa dehydratase   3R  3 hydroxyhexanoyl CoA (RECOAH2)
   (R)-Hydroxyhexanoyl-CoA <=> H2O + Trans-Hex-2-enoyl-CoA  (cytosol)
   Genes: k141_27_146

46. R hydroxy acyl CoA thioesterase  C60 (RHACOAE60)
   (R)-Hydroxyhexanoyl-CoA + H2O => 3 hydroxyhexanoic acid + Coenzyme A + H+  (cytosol)
   Genes: k141_441_204

47. R 3 Hydroxyacid Acyl CoA Synthetase  C60 (ACSPHAC60)
   3 hydroxyhexanoic acid + ATP + Coenzyme A => (R)-Hydroxyhexanoyl-CoA + AMP + Diphosphate  (cytosol)
   Genes: k141_590_101

48. 3R  3 Hydroxyacyl CoANADP oxidoreductase (RHACOAR70)
   3 oxoheptanoyl CoA + H+ + Nicotinamide adenine dinucleotide phosphate - reduced <=> 3 Hydroxyheptanoyl CoA + Nicotinamide adenine dinucleotide phosphate  (cytosol)
   Genes: k141_141_103

49. 3 hydroxyacyl Coa dehydratase   3R  3 hydroxyheptanoyl CoA (RECOAH9)
   3 Hydroxyheptanoyl CoA <=> H2O + Hep 2 enoyl CoA  (cytosol)
   Genes: k141_27_146

50. R hydroxy acyl CoA thioesterase  C70 (RHACOAE70)
   3 Hydroxyheptanoyl CoA + H2O => 3 hydroxyheptanoic acid + Coenzyme A + H+  (cytosol)
   Genes: k141_441_204

51. R 3 Hydroxyacid Acyl CoA Synthetase  C70 (ACSPHAC70)
   3 hydroxyheptanoic acid + ATP + Coenzyme A => 3 Hydroxyheptanoyl CoA + AMP + Diphosphate  (cytosol)
   Genes: k141_590_101

52. 3R  3 Hydroxyacyl CoANADP oxidoreductase (RHACOAR90)
   3 Oxononanoyl CoA + H+ + Nicotinamide adenine dinucleotide phosphate - reduced <=> 3 Hydroxynonanoyl CoA + Nicotinamide adenine dinucleotide phosphate  (cytosol)
   Genes: k141_141_103

53. 3 hydroxyacyl Coa dehydratase   3R  3 hydroxynonanoyl CoA (RECOAH10)
   3 Hydroxynonanoyl CoA <=> H2O + Nona 2 enoyl CoA  (cytosol)
   Genes: k141_27_146

54. R hydroxy acyl CoA thioesterase  C90 (RHACOAE90)
   3 Hydroxynonanoyl CoA + H2O => 3 hydroxynonanoic acid + Coenzyme A + H+  (cytosol)
   Genes: k141_441_204

55. R 3 Hydroxyacid Acyl CoA Synthetase  C90 (ACSPHAC90)
   3 hydroxynonanoic acid + ATP + Coenzyme A => 3 Hydroxynonanoyl CoA + AMP + Diphosphate  (cytosol)
   Genes: k141_590_101

56. R  Hydroxyacyl CoANADP oxidoreductase (RHACOARP100)
   3 Oxophenyldecanoyl CoA + H+ + Nicotinamide adenine dinucleotide phosphate - reduced <=> 3 Hydroxyphenyldecanoyl CoA + Nicotinamide adenine dinucleotide phosphate  (cytosol)
   Genes: k141_141_103

57. 3 hydroxyacyl Coa dehydratase   3R  3 hydroxyphenyldecanoyl CoA (RECOAH11)
   3 Hydroxyphenyldecanoyl CoA <=> H2O + Phenyl deca 2 enoyl CoA  (cytosol)
   Genes: k141_27_146

58. R hydroxy phenyl acyl CoA thioesterase  Phenyl C100 (RHACOAEP100)
   3 Hydroxyphenyldecanoyl CoA + H2O => 3 Hydroxy 10 phenyldecanoic acid + Coenzyme A + H+  (cytosol)
   Genes: k141_441_204

59. R 3 Hydroxyacid Acyl CoA Synthetase  Phenyl C100 (ACSPHACP100)
   3 Hydroxy 10 phenyldecanoic acid + ATP + Coenzyme A => 3 Hydroxyphenyldecanoyl CoA + AMP + Diphosphate  (cytosol)
   Genes: k141_590_101

60. R  Hydroxyacyl CoANADP oxidoreductase (RHACOARP40)
   3 Oxophenylbutanoyl CoA + H+ + Nicotinamide adenine dinucleotide phosphate - reduced <=> 3 Hydroxyphenylbutanoyl CoA + Nicotinamide adenine dinucleotide phosphate  (cytosol)
   Genes: k141_141_103

61. 3 hydroxyacyl Coa dehydratase   3R  3 hydroxyphenylbutanoyl CoA (RECOAH17)
   3 Hydroxyphenylbutanoyl CoA <=> H2O + 4 Phenyl but 2 enoyl CoA  (cytosol)
   Genes: k141_27_146

62. R hydroxy phenyl acyl CoA thioesterase  Phenyl C40 (RHACOAEP40)
   3 Hydroxyphenylbutanoyl CoA + H2O => 3 Hydroxyphenylbutanoic acid + Coenzyme A + H+  (cytosol)
   Genes: k141_441_204

63. R 3 Hydroxyacid Acyl CoA Synthetase  Phenyl C40 (ACSPHACP40)
   3 Hydroxyphenylbutanoic acid + ATP + Coenzyme A => 3 Hydroxyphenylbutanoyl CoA + AMP + Diphosphate  (cytosol)
   Genes: k141_590_101

64. R  Hydroxyacyl CoANADP oxidoreductase (RHACOARP50)
   3 Oxophenylpentanoyl CoA + H+ + Nicotinamide adenine dinucleotide phosphate - reduced <=> 3 Hydroxyphenylpentanoyl CoA + Nicotinamide adenine dinucleotide phosphate  (cytosol)
   Genes: k141_141_103

65. 3 hydroxyacyl Coa dehydratase   3R  3 hydroxyphenylpentanoyl CoA (RECOAH16)
   3 Hydroxyphenylpentanoyl CoA <=> H2O + Phenyl pent 2 enoyl CoA  (cytosol)
   Genes: k141_27_146

66. R hydroxy phenyl acyl CoA thioesterase  Phenyl C50 (RHACOAEP50)
   3 Hydroxyphenylpentanoyl CoA + H2O => 3 Hydroxy 5 phenylpentanoic acic + Coenzyme A + H+  (cytosol)
   Genes: k141_441_204

67. R 3 Hydroxyacid Acyl CoA Synthetase  Phenyl C50 (ACSPHACP50)
   3 Hydroxy 5 phenylpentanoic acic + ATP + Coenzyme A => 3 Hydroxyphenylpentanoyl CoA + AMP + Diphosphate  (cytosol)
   Genes: k141_590_101

68. R  Hydroxyacyl CoANADP oxidoreductase (RHACOARP60)
   3 Oxophenylhexanoyl CoA + H+ + Nicotinamide adenine dinucleotide phosphate - reduced <=> 3 Hydroxyphenylhexanoyl CoA + Nicotinamide adenine dinucleotide phosphate  (cytosol)
   Genes: k141_141_103

69. 3 hydroxyacyl Coa dehydratase   3R  3 hydroxyphenylhexanoyl CoA (RECOAH15)
   3 Hydroxyphenylhexanoyl CoA <=> H2O + Phenyl hexa 2 enoyl CoA  (cytosol)
   Genes: k141_27_146

70. R hydroxy phenyl acyl CoA thioesterase  Phenyl C60 (RHACOAEP60)
   3 Hydroxyphenylhexanoyl CoA + H2O => 3 Hydroxy 6 phenylhexanoic acid + Coenzyme A + H+  (cytosol)
   Genes: k141_441_204

71. R 3 Hydroxyacid Acyl CoA Synthetase  Phenyl C60 (ACSPHACP60)
   3 Hydroxy 6 phenylhexanoic acid + ATP + Coenzyme A => 3 Hydroxyphenylhexanoyl CoA + AMP + Diphosphate  (cytosol)
   Genes: k141_590_101

72. R  Hydroxyacyl CoANADP oxidoreductase (RHACOARP70)
   3 Oxophenylheptanoyl CoA + H+ + Nicotinamide adenine dinucleotide phosphate - reduced <=> 3 Hydroxyphenylheptanoyl CoA + Nicotinamide adenine dinucleotide phosphate  (cytosol)
   Genes: k141_141_103

73. 3 hydroxyacyl Coa dehydratase   3R  3 hydroxyphenylheptanoyl CoA (RECOAH14)
   3 Hydroxyphenylheptanoyl CoA <=> H2O + Phenyl hepta 2 enoyl CoA  (cytosol)
   Genes: k141_27_146

74. R hydroxy phenyl acyl CoA thioesterase  Phenyl C70 (RHACOAEP70)
   3 Hydroxyphenylheptanoyl CoA + H2O => 3 Hydroxy 7 phenylheptanoic acid + Coenzyme A + H+  (cytosol)
   Genes: k141_441_204

75. R 3 Hydroxyacid Acyl CoA Synthetase  Phenyl C70 (ACSPHACP70)
   3 Hydroxy 7 phenylheptanoic acid + ATP + Coenzyme A => 3 Hydroxyphenylheptanoyl CoA + AMP + Diphosphate  (cytosol)
   Genes: k141_590_101

76. R  Hydroxyacyl CoANADP oxidoreductase (RHACOARP80)
   3 Oxophenyloctanoyl CoA + H+ + Nicotinamide adenine dinucleotide phosphate - reduced <=> 3 Hydroxyphenyloctanoyl CoA + Nicotinamide adenine dinucleotide phosphate  (cytosol)
   Genes: k141_141_103

77. 3 hydroxyacyl Coa dehydratase   3R  3 hydroxyphenyloctanoyl CoA (RECOAH13)
   3 Hydroxyphenyloctanoyl CoA <=> H2O + Phenyl octa 2 enoyl CoA  (cytosol)
   Genes: k141_27_146

78. R hydroxy phenyl acyl CoA thioesterase  Phenyl C80 (RHACOAEP80)
   3 Hydroxyphenyloctanoyl CoA + H2O => 3 Hydroxy 8 phenyloctanoic acid + Coenzyme A + H+  (cytosol)
   Genes: k141_441_204

79. R 3 Hydroxyacid Acyl CoA Synthetase  Phenyl C80 (ACSPHACP80)
   3 Hydroxy 8 phenyloctanoic acid + ATP + Coenzyme A => 3 Hydroxyphenyloctanoyl CoA + AMP + Diphosphate  (cytosol)
   Genes: k141_590_101

80. R  Hydroxyacyl CoANADP oxidoreductase (RHACOARP90)
   3 Oxophenylnonanoyl CoA + H+ + Nicotinamide adenine dinucleotide phosphate - reduced <=> 3 Hydroxyphenylnonanoyl CoA + Nicotinamide adenine dinucleotide phosphate  (cytosol)
   Genes: k141_141_103

81. 3 hydroxyacyl Coa dehydratase   3R  3 hydroxyphenylnonanoyl CoA (RECOAH12)
   3 Hydroxyphenylnonanoyl CoA <=> H2O + Phenyl nona 2 enoyl CoA  (cytosol)
   Genes: k141_27_146

82. R hydroxy phenyl acyl CoA thioesterase  Phenyl C90 (RHACOAEP90)
   3 Hydroxyphenylnonanoyl CoA + H2O => 3 Hydroxy 9 phenylnonanoic acid + Coenzyme A + H+  (cytosol)
   Genes: k141_441_204

83. R 3 Hydroxyacid Acyl CoA Synthetase  Phenyl C90 (ACSPHACP90)
   3 Hydroxy 9 phenylnonanoic acid + ATP + Coenzyme A => 3 Hydroxyphenylnonanoyl CoA + AMP + Diphosphate  (cytosol)
   Genes: k141_590_101

84. R  Hydroxyacyl CoANADP oxidoreductase (RHACOART60)
   3 Oxo 6 acetylthiohexanoyl CoA + H+ + Nicotinamide adenine dinucleotide phosphate - reduced <=> 3 Hydroxy 6 acetylthiohexanoyl CoA + Nicotinamide adenine dinucleotide phosphate  (cytosol)
   Genes: k141_141_103

85. 3 hydroxyacyl Coa dehydratase   3R  3 hydroxy 6 acetylthiohexanoyl CoA (RECOAH19)
   3 Hydroxy 6 acetylthiohexanoyl CoA <=> 6 acetylthiohex 2 enoyl CoA + H2O  (cytosol)
   Genes: k141_27_146

86. R hydroxy acetylthio acyl CoA thioesterase  Acetylthio C60 (RHACOAET60)
   3 Hydroxy 6 acetylthiohexanoyl CoA + H2O => 3 Hydroxy 6acetylthiohexanoic acid + Coenzyme A + H+  (cytosol)
   Genes: k141_441_204

87. R 3 Hydroxyacid Acyl CoA Synthetase  Acetylthio C60 (ACSPHACT60)
   3 Hydroxy 6acetylthiohexanoic acid + ATP + Coenzyme A => 3 Hydroxy 6 acetylthiohexanoyl CoA + AMP + Diphosphate  (cytosol)
   Genes: k141_590_101

88. R 3 Hydroxyacid Acyl CoA Synthetase  C160 (ACSPHAC160)
   3 Hydroxyhexadecanoic acid + ATP + Coenzyme A => 3 Hydroxyhexadecanoyl CoA + AMP + Diphosphate  (cytosol)
   Genes: k141_590_101

89. 3 hydroxyacyl Coa dehydratase   3R  3 hydroxyhexadecanoyl CoA (RECOAH7)
   3 Hydroxyhexadecanoyl CoA <=> H2O + Trans-Hexadec-2-enoyl-CoA  (cytosol)
   Genes: k141_27_146

90. R hydroxy acyl CoA thioesterase  C160 (RHACOAE160)
   3 Hydroxyhexadecanoyl CoA + H2O => 3 Hydroxyhexadecanoic acid + Coenzyme A + H+  (cytosol)
   Genes: k141_441_204

91. R 3 Hydroxyacid Acyl CoA Synthetase  C50 (ACSPHAC50)
   3 Hydroxypentanoic acid + ATP + Coenzyme A => 3 Hydroxpypentoyl CoA + AMP + Diphosphate  (cytosol)
   Genes: k141_590_101

92. 3 hydroxyacyl Coa dehydratase   3R  3 hydroxypentanoyl CoA (RECOAH8)
   3 Hydroxpypentoyl CoA <=> H2O + Pent-2-enoyl-CoA  (cytosol)
   Genes: k141_27_146

93. R hydroxy acyl CoA thioesterase  C50 (RHACOAE50)
   3 Hydroxpypentoyl CoA + H2O => 3 Hydroxypentanoic acid + Coenzyme A + H+  (cytosol)
   Genes: k141_441_204

94. R 3 Hydroxyacid Acyl CoA Synthetase  Acetylthio C40 (ACSPHACT40)
   3 Hydroxy 4 acetylthiobutanoic acid + ATP + Coenzyme A => 3 Hydroxy 4 acetylthiobutanyl CoA + AMP + Diphosphate  (cytosol)
   Genes: k141_590_101

95. 3 hydroxyacyl Coa dehydratase   3R  3 hydroxy 4 acetylthiobutanoyl CoA (RECOAH20)
   3 Hydroxy 4 acetylthiobutanyl CoA <=> 4 acetylthiobut 2 enoyl CoA + H2O  (cytosol)
   Genes: k141_27_146

96. R hydroxy acetylthio acyl CoA thioesterase  Acetylthio C40 (RHACOAET40)
   3 Hydroxy 4 acetylthiobutanyl CoA + H2O => 3 Hydroxy 4 acetylthiobutanoic acid + Coenzyme A + H+  (cytosol)
   Genes: k141_441_204

Genes: k141_590_101, k141_441_204, k141_27_146, k141_141_103